Achromobacter xylosoxidans GCA_001298895.1 (cristalzucsd/Achromobacter_xylosoxidans): Nucleotide Salvage Pathway
Organism: Achromobacter xylosoxidans
126 reactions and 59 genes.
The model file names no subsystems; reactions are grouped by the subsystem or pathway that their identifiers have in BiGG, VMH, KEGG or MetaCyc, so a group may be only a fragment of its pathway.

reaction | equation | compartment | EC | gene rule | PMID
NDP3: Nucleoside diphosphatase  GDP | GDP + H2O -> H+ + Phosphate + GMP | cytoplasm | 3.6.1.6, 3.6.1.5, 3.6.1.42 | - | -
NTD9: 5'-nucleotidase (GMP) | GMP + H2O -> Phosphate + Guanosine | cytoplasm | 3.1.3.5 | G_CUJ28459__46__1 or G_CUI66090__46__1 | -
GSNK: Guanosine kinase | ATP + Guanosine -> H+ + ADP + GMP | cytoplasm | 2.7.1.73 | - | -
GK1: Guanylate kinase (GMP:ATP) | ATP + GMP <-> ADP + GDP | cytoplasm | 2.7.4.8 | G_CUI64969__46__1 | -
NDP7: Nucleoside diphosphatase  UDP | H2O + UDP -> H+ + UMP + Phosphate | cytoplasm | 3.6.1.6, 3.6.1.5, 3.1.3.2, 3.6.1.9 | G_CUJ02848__46__1 or G_CUI68833__46__1 | -
NTD2: 5'-nucleotidase (UMP) | UMP + H2O -> Phosphate + Uridine | cytoplasm | 3.1.3.5 | G_CUJ28459__46__1 or G_CUI66090__46__1 | -
PYNP2r: Pyrimidine-nucleoside phosphorylase (uracil) | Phosphate + Uridine <-> Alpha-D-Ribose 1-phosphate + Uracil | cytoplasm | 2.4.2.3, 2.4.2.2 | - | -
PUNP1: Purine-nucleoside phosphorylase (Adenosine) | Phosphate + Adenosine <-> Alpha-D-Ribose 1-phosphate + Adenine | cytoplasm | 2.4.2.1 | - | -
PUNP2: Purine-nucleoside phosphorylase (Deoxyadenosine) | Phosphate + Deoxyadenosine <-> 2-Deoxy-D-ribose 1-phosphate + Adenine | cytoplasm | 2.4.2.1 | - | -
DURIPP: Deoxyuridine phosphorylase | Deoxyuridine + Phosphate <-> 2-Deoxy-D-ribose 1-phosphate + Uracil | cytoplasm | 2.4.2.3, 2.4.2.1, 2.4.2.4, 2.4.2.2 | - | -
TMDPP: Thymidine phosphorylase | Phosphate + Thymidine <-> 2-Deoxy-D-ribose 1-phosphate + Thymine | cytoplasm | 2.4.2.4, 2.4.2.2 | - | -
UPPRT: Uracil phosphoribosyltransferase | Uracil + 5-Phospho-alpha-D-ribose 1-diphosphate -> UMP + Diphosphate | cytoplasm | 2.4.2.9 | G_CUJ41794__46__1 | -
UMPK: UMP kinase | UMP + ATP <-> ADP + UDP | cytoplasm | 2.7.4.4, 2.7.4.22, 2.7.4.14 | G_CUI68716__46__1 | -
PYROX: Pyrimidine oxygenase | H+ + O2 + Uracil + NADH -> Ureidoacrylate peracid + NAD+ | cytoplasm | - | G_CUI59392__46__1 | -
DURADx: Dihydrouracil dehydrogenase (NAD) | NAD+ + 5,6-dihydrouracil <-> H+ + Uracil + NADH | cytoplasm | 1.3.1.1 | G_CUI49433__46__1 | -
ADPT: Adenine phosphoribosyltransferase | 5-Phospho-alpha-D-ribose 1-diphosphate + Adenine -> Diphosphate + AMP | cytoplasm | 2.4.2.8, 2.4.2.7 | G_CUJ22345__46__1 | -
ADD: Adenine deaminase | H+ + H2O + Adenine -> Ammonium + Hypoxanthine | cytoplasm | 3.5.4.2 | - | -
HXPRT: Hypoxanthine phosphoribosyltransferase (Hypoxanthine) | 5-Phospho-alpha-D-ribose 1-diphosphate + Hypoxanthine -> IMP + Diphosphate | cytoplasm | 2.4.2.8 | - | -
NTD11: 5'-nucleotidase (IMP) | IMP + H2O -> Phosphate + Inosine | cytoplasm | 3.1.3.5, 3.1.3.99 | G_CUJ28459__46__1 or G_CUI66090__46__1 | -
PUNP5: Purine-nucleoside phosphorylase (Inosine) | Phosphate + Inosine <-> Alpha-D-Ribose 1-phosphate + Hypoxanthine | cytoplasm | 2.4.2.15, 2.4.2.1 | - | -
HXAND: Hypoxanthine dehydrogenase | NAD+ + H2O + Hypoxanthine -> H+ + Xanthine + NADH | cytoplasm | 1.17.1.4 | G_CUJ36228__46__1 | -
XPPT: Xanthine phosphoribosyltransferase | Xanthine + 5-Phospho-alpha-D-ribose 1-diphosphate -> Diphosphate + Xanthosine 5'-phosphate | cytoplasm | 2.4.2.8, 2.4.2.22 | G_CUI77992__46__1 | -
NTD10: 5'-nucleotidase (XMP) | Xanthosine 5'-phosphate + H2O -> Xanthosine + Phosphate | cytoplasm | 3.1.3.5 | G_CUJ28459__46__1 or G_CUI66090__46__1 | -
XAND: Xanthine dehydrogenase | Xanthine + NAD+ + H2O -> H+ + NADH + Urate | cytoplasm | 1.17.1.4 | G_CUJ36228__46__1 | -
INSK: Insosine kinase | ATP + Inosine -> H+ + IMP + ADP | cytoplasm | 2.7.1.73 | - | -
URIK1: Uridine kinase  ATPUridine | ATP + Uridine -> H+ + UMP + ADP | cytoplasm | 2.7.1.48, 2.7.1.213 | - | -
NTPTP2: Nucleoside triphosphate tripolyhydrolase | H2O + GTP -> Inorganic triphosphate + Guanosine | cytoplasm | - | G_CUI94386__46__1 | -
RNDR1: Ribonucleoside-diphosphate reductase (ADP) | ADP + Reduced thioredoxin -> DADP + Oxidized thioredoxin + H2O | cytoplasm | 1.17.4.1 | G_CUJ44054__46__1 and G_CUJ44037__46__1 | -
NDPK8: Nucleoside-diphosphate kinase (ATP:dADP) | DADP + ATP <-> ADP + DATP | cytoplasm | 2.7.4.6 | G_CUI78244__46__1 | -
DATPHs: DATP amine hydrolysis (spontaneous) | H+ + DATP + H2O -> Ammonium + DITP(4-) | cytoplasm | - | none (spontaneous) | -
NTPP10: Nucleoside triphosphate pyrophosphorylase (ditp) | DITP(4-) + H2O -> H+ + DIMP C10H12N4O7P + Diphosphate | cytoplasm | 3.6.1.66, 3.6.1.- | G_CUI63938__46__1 | -
NTD12: 5'-nucleotidase (dIMP) | DIMP C10H12N4O7P + H2O -> Phosphate + Deoxyinosine | cytoplasm | - | G_CUI66090__46__1 | -
NTPP5: Nucleoside triphosphate pyrophosphorylase (datp) | DATP + H2O -> H+ + Diphosphate + DAMP | cytoplasm | 3.6.1.19, 3.6.1.9 | G_CUI68833__46__1 | -
NTD6: 5'-nucleotidase (dAMP) | H2O + DAMP -> Phosphate + Deoxyadenosine | cytoplasm | 3.1.3.5, 3.1.3.89 | G_CUI66090__46__1 | -
DADA: Deoxyadenosine deaminase | H+ + Deoxyadenosine + H2O -> Ammonium + Deoxyinosine | cytoplasm | 3.5.4.4 | G_CUI36217__46__1 | -
DADK: Deoxyadenylate kinase | ATP + DAMP <-> DADP + ADP | cytoplasm | 2.7.4.11, 2.7.4.13, 2.7.4.3 | G_CUI38222__46__1 | -
RNDR4: Ribonucleoside-diphosphate reductase (UDP) | Reduced thioredoxin + UDP -> DUDP + Oxidized thioredoxin + H2O | cytoplasm | 1.17.4.1 | G_CUJ44054__46__1 and G_CUJ44037__46__1 | -
NDPK6: Nucleoside-diphosphate kinase (ATP:dUDP) | DUDP + ATP <-> DUTP + ADP | cytoplasm | 2.7.4.6 | G_CUI78244__46__1 | -
DUTPDP: DUTP diphosphatase | DUTP + H2O -> H+ + Diphosphate + DUMP | cytoplasm | 3.6.1.-, 3.6.1.23, 3.6.1.9 | G_CUI39079__46__1 or G_CUI68833__46__1 | -
TMDS: Thymidylate synthase | 5,10-Methylenetetrahydrofolate + DUMP -> DTMP + 7,8-Dihydrofolate | cytoplasm | 2.1.1.45 | G_CUJ06802__46__1 | -
NTD5: 5'-nucleotidase (dTMP) | DTMP + H2O -> Phosphate + Thymidine | cytoplasm | 3.1.3.35, 3.1.3.89, 3.1.3.5 | G_CUI66090__46__1 | -
TMDK1: Thymidine kinase (ATP:thymidine) | Thymidine + ATP -> H+ + ADP + DTMP | cytoplasm | 2.7.1.145, 2.7.1.21 | G_CUJ33515__46__1 or G_CUJ07735__46__1 | -
DTMPK: DTMP kinase | ATP + DTMP <-> ADP + DTDP | cytoplasm | 2.7.4.13, 2.7.4.12, 2.7.4.9 | G_CUI68129__46__1 | -
NDPK4: Nucleoside-diphosphate kinase (ATP:dTDP) | ATP + DTDP <-> ADP + DTTP | cytoplasm | 2.7.4.6 | G_CUI78244__46__1 | -
NTPP7: Nucleoside triphosphate pyrophosphorylase (dttp) | DTTP + H2O -> H+ + DTMP + Diphosphate | cytoplasm | 3.6.1.19, 3.6.1.9 | G_CUI68833__46__1 | -
PYK6: RE2954 | Phosphoenolpyruvate + H+ + DTDP -> DTTP + Pyruvate | cytoplasm | - | G_CUJ21586__46__1 | -
NTD1: 5'-nucleotidase (dUMP) | H2O + DUMP -> Deoxyuridine + Phosphate | cytoplasm | 3.1.3.5, 3.1.3.89 | G_CUJ28459__46__1 or G_CUI66090__46__1 | -
DURIK1: Deoxyuridine kinase (ATP:Deoxyuridine) | Deoxyuridine + ATP -> H+ + ADP + DUMP | cytoplasm | 2.7.1.145, 2.7.1.21 | G_CUI60713__46__1 | -
NTD4: 5'-nucleotidase (CMP) | H2O + CMP -> Cytidine + Phosphate | cytoplasm | 3.1.3.5, 3.1.3.91 | G_CUI66090__46__1 | -
CYTDK2: Cytidine kinase (GTP) | Cytidine + GTP -> H+ + GDP + CMP | cytoplasm | 2.7.1.48, 2.7.1.213 | G_CUJ11396__46__1 | -
CYTDK1: ATP:cytidine 5'-phosphotransferase | Cytidine + ATP -> H+ + ADP + CMP | cytoplasm | 2.7.1.48, 2.7.1.213 | - | -
NTD7: 5'-nucleotidase (AMP) | H2O + AMP -> Phosphate + Adenosine | cytoplasm | 3.1.3.5 | G_CUJ28459__46__1 or G_CUI66090__46__1 | -
ADNK1: Adenosine kinase | ATP + Adenosine -> H+ + ADP + AMP | cytoplasm | 2.7.1.74, 2.7.1.20 | G_CUI38222__46__1 | -
ADA: Adenosine deaminase | H+ + Adenosine + H2O -> Ammonium + Inosine | cytoplasm | 3.5.4.4 | G_CUI36217__46__1 | -
ADK1: Adenylate kinase | ATP + AMP <-> 2 ADP | cytoplasm | 2.7.4.3 | G_CUI38222__46__1 | -
NDPK2: Nucleoside-diphosphate kinase (ATP:UDP) | ATP + UDP <-> ADP + UTP | cytoplasm | 2.7.4.6 | G_CUI78244__46__1 | -
RNTR4c2: Ribonucleoside-triphosphate reductase (UTP) (flavodoxin) | 2 Flavodoxin reduced + 2 H+ + UTP -> DUTP + H2O + 2 Flavodoxin semi oxidized | cytoplasm | - | G_CUI49466__46__1 | -
NTPP8: Nucleoside triphosphate pyrophosphorylase (utp) | UTP + H2O -> H+ + UMP + Diphosphate | cytoplasm | 3.6.1.8, 3.6.1.9 | G_CUI68833__46__1 | -
NDPK1: Nucleoside-diphosphate kinase (ATP:GDP) | ATP + GDP <-> ADP + GTP | cytoplasm | 2.7.4.6 | G_CUI78244__46__1 | -
ADPRDP: ADPribose diphosphatase | ADPribose + H2O -> Alpha-D-Ribose 5-phosphate + 2 H+ + AMP | cytoplasm | 3.6.1.13 | G_CUJ04931__46__1 or G_CUI37214__46__1 | -
AMPN: AMP nucleosidase | H2O + AMP -> Alpha-D-Ribose 5-phosphate + Adenine | cytoplasm | 3.2.2.4 | G_CUI64070__46__1 | -
CSND: Cytosine deaminase | H+ + H2O + Cytosine -> Ammonium + Uracil | cytoplasm | 3.5.4.1 | G_CUJ24093__46__1 or G_CUJ24093__46__1 or G_CUJ06273__46__1 | -
AP5AH: Ap5A hydrolase | H2O + P1,P5-Bis(5'-adenosyl) pentaphosphate -> 2 H+ + ADP + ATP | cytoplasm | 3.6.1.61 | G_CUJ46466__46__1 | -
ADNCYC: Adenylate cyclase | ATP -> Diphosphate + CAMP | cytoplasm | 4.6.1.1 | G_CUJ07752__46__1 or G_CUJ07752__46__1 or G_CUJ22575__46__1 | -
PDE1: 3',5'-cyclic-nucleotide phosphodiesterase | H2O + CAMP -> H+ + AMP | cytoplasm | 3.1.4.53, 3.1.4.17 | G_CUJ15769__46__1 or G_CUJ38620__46__1 | -
NTP3: Nucleoside-triphosphatase (GTP) | H2O + GTP -> H+ + Phosphate + GDP | cytoplasm | 3.6.1.5, 3.6.5.5, 3.6.1.15, 3.6.5.3, 3.6.5.1, 3.6.5.2, 3.6.5.6, 3.6.5.4 | G_CUI53403__46__1 or G_CUI99232__46__1 or G_CUI92835__46__1 or G_CUI78081__46__1 | -
ADK3: Adentylate kinase (GTP) | GTP + AMP <-> ADP + GDP | cytoplasm | 2.7.4.10, 2.7.4.4 | G_CUI38222__46__1 | -
GP4GH: Gp4G hydrolase | P1,P4-Bis(5'-guanosyl) tetraphosphate + H2O -> 2 H+ + 2 GDP | cytoplasm | - | G_CUJ46466__46__1 | -
CYTK1: Cytidylate kinase (CMP) | ATP + CMP <-> ADP + CDP | cytoplasm | 2.7.4.25, 2.7.4.14 | G_CUI52813__46__1 | -
CDPPH: CDP phosphohydrolase | H2O + CDP -> H+ + Phosphate + CMP | cytoplasm | 3.6.1.6, 3.6.1.5 | - | -
RNDR3: Ribonucleoside-diphosphate reductase (CDP) | Reduced thioredoxin + CDP -> Oxidized thioredoxin + H2O + DCDP | cytoplasm | 1.17.4.1 | G_CUJ44054__46__1 and G_CUJ44037__46__1 | -
NDPK7: Nucleoside-diphosphate kinase (ATP:dCDP) | ATP + DCDP <-> ADP + DCTP | cytoplasm | 2.7.4.6 | G_CUI78244__46__1 | -
DCTPD: DCTP deaminase | H+ + DCTP + H2O -> DUTP + Ammonium | cytoplasm | 3.5.4.13 | G_CUI90589__46__1 | -
NTPP3: Nucleoside triphosphate pyrophosphorylase (dctp) | DCTP + H2O -> H+ + Diphosphate + DCMP | cytoplasm | 3.6.1.9, 3.6.1.12, 3.6.1.65 | G_CUI68833__46__1 | -
CYTK2: Cytidylate kinase (dCMP) | ATP + DCMP <-> ADP + DCDP | cytoplasm | 2.7.4.13, 2.7.4.14, 2.7.4.25 | G_CUI52813__46__1 | -
NTD3: 5'-nucleotidase (dCMP) | DCMP + H2O -> Phosphate + Deoxycytidine | cytoplasm | 3.1.3.5, 3.1.3.89 | G_CUJ28459__46__1 or G_CUI66090__46__1 | -
NDPK3: Nucleoside-diphosphate kinase (ATP:CDP) | ATP + CDP <-> CTP + ADP | cytoplasm | 2.7.4.6 | G_CUI78244__46__1 | -
NTP5: Nucleoside-triphosphatase (CTP) | CTP + H2O -> H+ + Phosphate + CDP | cytoplasm | 3.6.1.5, 3.6.1.15 | G_CUI53403__46__1 | -
RNDR3b: Ribonucleoside-diphosphate reductase (CDP) (glutaredoxin) | Glutaredoxin (reduced) + CDP -> H2O + DCDP + Glutaredoxin (oxidized) | cytoplasm | - | G_CUJ44054__46__1 | -
PYK4: Pyruvate kinase(4) | Phosphoenolpyruvate + H+ + CDP -> CTP + Pyruvate | cytoplasm | 2.7.1.40 | G_CUJ21586__46__1 | -
RNTR3c2: Ribonucleoside-triphosphate reductase (CTP) (flavodoxin) | 2 Flavodoxin reduced + 2 H+ + CTP -> DCTP + H2O + 2 Flavodoxin semi oxidized | cytoplasm | - | G_CUI49466__46__1 | -
NTPP4: Nucleoside triphosphate pyrophosphorylase (ctp) | CTP + H2O -> H+ + Diphosphate + CMP | cytoplasm | 3.6.1.8, 3.6.1.9, 3.6.1.65 | G_CUI68833__46__1 | -
NTD8pp: 5'-nucleotidase (dGMP) | H2O + DGMP -> Deoxyguanosine + Phosphate | periplasm | 3.1.3.5, 3.1.3.89 | G_CUJ28459__46__1 or G_CUI66090__46__1 | -
RNDR4b: Ribonucleoside-diphosphate reductase (UDP) (glutaredoxin) | Glutaredoxin (reduced) + UDP -> DUDP + H2O + Glutaredoxin (oxidized) | cytoplasm | - | G_CUJ44054__46__1 | -
RNDR1b: Ribonucleoside-diphosphate reductase (ADP) (glutaredoxin) | ADP + Glutaredoxin (reduced) -> DADP + H2O + Glutaredoxin (oxidized) | cytoplasm | - | (G_CUJ44037__46__1 and G_CUJ44054__46__1) or (G_CUI74423__46__1 and G_CUI74456__46__1) | -
RNDR2b: Ribonucleoside-diphosphate reductase (GDP) (glutaredoxin) | Glutaredoxin (reduced) + GDP -> DGDP + H2O + Glutaredoxin (oxidized) | cytoplasm | - | (G_CUJ44037__46__1 and G_CUJ44054__46__1) or (G_CUI74423__46__1 and G_CUI74456__46__1) | -
NDPK5: Nucleoside-diphosphate kinase (ATP:dGDP) | DGDP + ATP <-> ADP + DGTP | cytoplasm | 2.7.4.6 | G_CUI78244__46__1 | -
NTPTP1: Nucleoside triphosphate tripolyhydrolase | H2O + DGTP -> Inorganic triphosphate + Deoxyguanosine | cytoplasm | 3.1.5.1 | G_CUI94386__46__1 | -
NTPP1: Nucleoside triphosphate pyrophosphorylase (dgtp) | H2O + DGTP -> H+ + Diphosphate + DGMP | cytoplasm | 3.6.1.-, 3.6.1.19, 3.6.1.9 | G_CUI68833__46__1 | -
NTD8: 5'-nucleotidase (dGMP) | DGMP + H2O -> Phosphate + Deoxyguanosine | cytoplasm | 3.1.3.5, 3.1.3.89 | G_CUJ28459__46__1 or G_CUI66090__46__1 | -
DGK1: Deoxyguanylate kinase (dGMP:ATP) | ATP + DGMP <-> ADP + DGDP | cytoplasm | 2.7.4.13, 2.7.4.12, 2.7.4.8 | G_CUI64969__46__1 | -
GUACYC: Guanylate cyclase | GTP -> Diphosphate + 3',5'-Cyclic GMP | cytoplasm | 4.6.1.2, 4.6.1.1 | G_CUJ07752__46__1 or G_CUJ07752__46__1 or G_CUJ22575__46__1 | -
PDE4: 3',5'-cyclic-nucleotide phosphodiesterase | H2O + 3',5'-Cyclic GMP -> H+ + GMP | cytoplasm | 3.1.4.35, 3.1.4.17 | G_CUJ15769__46__1 or G_CUJ38620__46__1 | -
ATPHs: ATP amine hydrolysis (spontaneous) | H+ + ATP + H2O -> Ammonium + ITP | cytoplasm | 3.5.4.17, 3.5.4.18 | none (spontaneous) | -
ADK4: Adentylate kinase (ITP) | ITP + AMP <-> ADP + IDP | cytoplasm | - | G_CUI38222__46__1 | -
NTP10: Nucleoside-triphosphatase (ITP) | H2O + ITP -> H+ + Phosphate + IDP | cytoplasm | 3.6.1.5 | G_CUI53403__46__1 | -
NTPP9: Nucleoside triphosphate pyrophosphorylase (itp) | H2O + ITP -> H+ + IMP + Diphosphate | cytoplasm | 3.6.1.8, 3.6.1.-, 3.6.1.9 | G_CUI68833__46__1 | -
NTD10pp: 5'-nucleotidase (XMP) | H2O + Xanthosine 5'-phosphate -> Xanthosine + Phosphate | periplasm | 3.1.3.5 | G_CUJ28459__46__1 or G_CUI66090__46__1 | -
NTD1pp: 5'-nucleotidase (dUMP) | DUMP + H2O -> Deoxyuridine + Phosphate | periplasm | 3.1.3.5, 3.1.3.89 | G_CUJ28459__46__1 or G_CUI66090__46__1 | -
NTD2pp: 5'-nucleotidase (UMP) | H2O + UMP -> Uridine + Phosphate | periplasm | 3.1.3.5 | G_CUJ28459__46__1 or G_CUI66090__46__1 | -
NTD3pp: 5'-nucleotidase (dCMP) | H2O + DCMP -> Deoxycytidine + Phosphate | periplasm | 3.1.3.5, 3.1.3.89 | G_CUJ28459__46__1 or G_CUI66090__46__1 | -
NTD4pp: 5'-nucleotidase (CMP) | H2O + CMP -> Cytidine + Phosphate | periplasm | 3.1.3.5, 3.1.3.91 | G_CUJ28459__46__1 or G_CUI66090__46__1 | -
NTD5pp: 5'-nucleotidase (dTMP) | H2O + DTMP -> Thymidine + Phosphate | periplasm | 3.1.3.35, 3.1.3.89, 3.1.3.5 | G_CUJ28459__46__1 or G_CUI66090__46__1 | -
NTD6pp: 5'-nucleotidase (dAMP) | H2O + DAMP -> Phosphate + Deoxyadenosine | periplasm | 3.1.3.5, 3.1.3.89 | G_CUJ28459__46__1 or G_CUI66090__46__1 | -
NTD7pp: 5'-nucleotidase (AMP) | H2O + AMP -> Adenosine + Phosphate | periplasm | 3.1.3.5 | G_CUJ28459__46__1 or G_CUI66090__46__1 | -
NTD9pp: 5'-nucleotidase (GMP) | H2O + GMP -> Guanosine + Phosphate | periplasm | 3.1.3.5 | G_CUJ28459__46__1 or G_CUI66090__46__1 | -
RNDR2: Ribonucleoside-diphosphate reductase (GDP) | GDP + Reduced thioredoxin -> DGDP + Oxidized thioredoxin + H2O | cytoplasm | 1.17.4.1 | G_CUJ44054__46__1 and G_CUJ44037__46__1 | -
GUAPRT: Guanine phosphoribosyltransferase | Guanine + 5-Phospho-alpha-D-ribose 1-diphosphate -> Diphosphate + GMP | cytoplasm | 2.4.2.8, 2.4.2.7, 2.4.2.22 | G_CUI77992__46__1 or G_CUJ22345__46__1 | -
NTD11pp: 5'-nucleotidase (IMP) | H2O + IMP -> Inosine + Phosphate | periplasm | 3.1.3.5, 3.1.3.99 | G_CUJ28459__46__1 or G_CUI66090__46__1 | -
DGUNC: Diguanylate cyclase | 2 GTP -> Cyclic diguanosine monophosphate + 2 Diphosphate | cytoplasm | - | G_CUI61076__46__1 or G_CUI54925__46__1 or G_CUJ12888__46__1 or G_CUJ34470__46__1 or G_CUI34502__46__1 | -
LDGUNPD: Linear diguanylate phosphodiesterase | 5-Phosphoguanylyl(3->5)guanosine + H2O -> H+ + 2 GMP | cytoplasm | - | G_CUI85621__46__1 | -
RNTR1c2: Ribonucleoside-triphosphate reductase (ATP) (flavodoxin) | 2 Flavodoxin reduced + 2 H+ + ATP -> DATP + H2O + 2 Flavodoxin semi oxidized | cytoplasm | - | G_CUI49466__46__1 | -
RNTR2c2: Ribonucleoside-triphosphate reductase (GTP) (flavodoxin) | 2 Flavodoxin reduced + 2 H+ + GTP -> H2O + 2 Flavodoxin semi oxidized + DGTP | cytoplasm | - | G_CUI49466__46__1 | -
AP4AS: Ap4A synthetase | H+ + 2 ATP -> Diphosphate + P1,P4-Bis(5'-adenosyl) tetraphosphate | cytoplasm | 2.7.7 | G_CUI40792__46__1 | -
AP4AH: Ap4A hydrolase | H2O + P1,P4-Bis(5'-adenosyl) tetraphosphate -> 2 H+ + 2 ADP | cytoplasm | 3.6.1.41 | G_CUJ46466__46__1 | -
POAACR: Peroxyaminoacrylate reductase | NADH + Peroxyaminoacrylate -> NAD+ + H2O + 3-Aminoacrylate | cytoplasm | - | G_CUJ08208__46__1 | -
3AMACHYD: 3-aminoacrylate hydrolase | H+ + H2O + 3-Aminoacrylate -> Ammonium + Malonate semialdehyde | cytoplasm | 3.5.1.- | G_CUI96148__46__1 | -
MSAR: Malonic semialdehyde reductase | H+ + Malonate semialdehyde + NADPH -> NADP+ + 3-Hydroxypropanoate | cytoplasm | 1.1.1.298, 1.1.1.- | G_CUI97917__46__1 | -
PYK2: Pyruvate kinase(2) | Phosphoenolpyruvate + H+ + UDP -> UTP + Pyruvate | cytoplasm | 2.7.1.40 | G_CUJ21586__46__1 | -
PYK3: Pyruvate kinase(3) | Phosphoenolpyruvate + H+ + GDP -> GTP + Pyruvate | cytoplasm | 2.7.1.40 | G_CUJ21586__46__1 | -
NNATr: Nicotinate-nucleotide adenylyltransferase | H+ + ATP + Nicotinate D-ribonucleotide <-> Diphosphate + Deamino-NAD+ | cytoplasm | 2.7.7.18, 2.7.7.1 | G_CUI79224__46__1 | -
GTPHs: GTP amine hydrolysis (spontaneous) | H+ + H2O + GTP -> XTP + Ammonium | cytoplasm | - | G_CUJ23101__46__1 | -
NTPP11: Nucleoside triphosphate pyrophosphorylase (xtp) | XTP + H2O -> H+ + Diphosphate + Xanthosine 5'-phosphate | cytoplasm | 3.6.1.66, 3.6.1.- | G_CUI63938__46__1 | -
NTPP6: Nucleoside triphosphate pyrophosphorylase (atp) | ATP + H2O -> H+ + Diphosphate + AMP | cytoplasm | 3.6.1.8, 3.6.1.9 | G_CUI68833__46__1 | -
NTPP2: Nucleoside triphosphate pyrophosphorylase (gtp) | H2O + GTP -> H+ + Diphosphate + GMP | cytoplasm | 3.6.1.8, 3.6.1.-, 3.6.1.9 | G_CUI68833__46__1 | -
CBMD: Carbamate deaminase | 2 H+ + Carbamate -> Ammonium + CO2 | cytoplasm | 4.2.1.104, 3.5.1.110 | G_CUI34477__46__1 | -